AGORA2 Bacteroides sp D22: Fatty acid synthesis
Organism: Bacteroides sp D22
115 reactions and 14 genes.

- 2-methylpropionyl-ACP,isobutyryl-ACP + proton + Malonyl-[acyl-carrier protein] → 4-methyl-3-oxo-pentanoyl-ACP + acyl carrier protein + Carbon dioxide in the cytosol. 2-methylpropionyl-ACPmalonyl-[acyl-carrier-protein] C-acyltransferase (decarboxylating) (EC 2.3.1.41), encoded by (585544.3.peg.1836 and 585544.3.peg.1837 and 585544.3.peg.914) or (585544.3.peg.579 and 585544.3.peg.914).
- 4-methyl-3-oxo-pentanoyl-ACP + proton + Nicotinamide adenine dinucleotide phosphate - reduced ⇌ 4-methyl-3-hydroxy-pentanoyl-ACP + Nicotinamide adenine dinucleotide phosphate in the cytosol. 4-methyl-3-oxo-pentanoyl-ACPNADP+ oxidoreductase (EC 1.1.1.100), encoded by 585544.3.peg.1701 or 585544.3.peg.2976 or 585544.3.peg.8.
- 4-methyl-3-hydroxy-pentanoyl-ACP → 4-methyl-trans-pent-2-enoyl-ACP + Water in the cytosol. 4-methyl-3-hydroxy-pentanoyl-ACP hydro-lyase (EC 4.2.1.59), encoded by 585544.3.peg.2673.
- 4-methyl-trans-pent-2-enoyl-ACP + proton + Nicotinamide adenine dinucleotide - reduced → 4-methyl-pentanoyl-ACP + Nicotinamide adenine dinucleotide in the cytosol. 4-methyl-trans-pent-2-enoyl-ACPNAD+ oxidoreductase (A-specific) (EC 1.3.1.9), encoded by 585544.3.peg.2661.
- 4-methyl-pentanoyl-ACP + proton + Malonyl-[acyl-carrier protein] → 6-methyl-3-oxo-heptanoyl-ACP + acyl carrier protein + Carbon dioxide in the cytosol. 4-methyl-pentanoyl-ACPmalonyl-[acyl-carrier-protein] C-acyltransferase (decarboxylating) (EC 2.3.1.41), encoded by (585544.3.peg.1836 and 585544.3.peg.1837 and 585544.3.peg.914) or (585544.3.peg.579 and 585544.3.peg.914).
- 6-methyl-3-oxo-heptanoyl-ACP + proton + Nicotinamide adenine dinucleotide phosphate - reduced ⇌ 6-methyl-3-hydroxy-heptanoyl-ACP + Nicotinamide adenine dinucleotide phosphate in the cytosol. 6-methyl-3-oxo-heptanoyl-ACPNADP+ oxidoreductase (EC 1.1.1.100), encoded by 585544.3.peg.1701 or 585544.3.peg.2976 or 585544.3.peg.8.
- 6-methyl-3-hydroxy-heptanoyl-ACP → 6-methyl-trans-hept-2-enoyl-ACP + Water in the cytosol. 6-methyl-3-hydroxy-heptanoyl-ACP hydro-lyase (EC 4.2.1.59), encoded by 585544.3.peg.2673.
- 6-methyl-trans-hept-2-enoyl-ACP + proton + Nicotinamide adenine dinucleotide - reduced → 6-methyl-heptanoyl-ACP + Nicotinamide adenine dinucleotide in the cytosol. 6-methyl-trans-hept-2-enoyl-ACPNAD+ oxidoreductase (A-specific) (EC 1.3.1.9), encoded by 585544.3.peg.2661.
- 6-methyl-heptanoyl-ACP + proton + Malonyl-[acyl-carrier protein] → 8-methyl-3-oxo-nonanoyl-ACP + acyl carrier protein + Carbon dioxide in the cytosol. 6-methyl-heptanoyl-ACPmalonyl-[acyl-carrier-protein] C-acyltransferase (decarboxylating) (EC 2.3.1.41), encoded by (585544.3.peg.1836 and 585544.3.peg.1837 and 585544.3.peg.914) or (585544.3.peg.579 and 585544.3.peg.914).
- 8-methyl-3-oxo-nonanoyl-ACP + proton + Nicotinamide adenine dinucleotide phosphate - reduced ⇌ 8-methyl-3-hydroxy-nonanoyl-ACP + Nicotinamide adenine dinucleotide phosphate in the cytosol. 8-methyl-3-oxo-nonanoyl-ACPNADP+ oxidoreductase (EC 1.1.1.100), encoded by 585544.3.peg.1701 or 585544.3.peg.2976 or 585544.3.peg.8.
- 8-methyl-3-hydroxy-nonanoyl-ACP → 8-methyl-trans-non-2-enoyl-ACP + Water in the cytosol. 8-methyl-3-hydroxy-nonanoyl-ACP hydro-lyase (EC 4.2.1.59), encoded by 585544.3.peg.2673.
- 8-methyl-trans-non-2-enoyl-ACP + proton + Nicotinamide adenine dinucleotide - reduced → 8-methyl-nonanoyl-ACP + Nicotinamide adenine dinucleotide in the cytosol. 8-methyl-trans-non-2-enoyl-ACPNAD+ oxidoreductase (A-specific) (EC 1.3.1.9), encoded by 585544.3.peg.2661.
- 8-methyl-nonanoyl-ACP + proton + Malonyl-[acyl-carrier protein] → 10-methyl-3-oxo-undecanoyl-ACP + acyl carrier protein + Carbon dioxide in the cytosol. 8-methyl-nonanoyl-ACPmalonyl-[acyl-carrier-protein] C-acyltransferase (decarboxylating) (EC 2.3.1.41), encoded by (585544.3.peg.1836 and 585544.3.peg.1837 and 585544.3.peg.914) or (585544.3.peg.579 and 585544.3.peg.914).
- 10-methyl-3-oxo-undecanoyl-ACP + proton + Nicotinamide adenine dinucleotide phosphate - reduced ⇌ 10-methyl-3-hydroxy-undecanoyl-ACP + Nicotinamide adenine dinucleotide phosphate in the cytosol. 10-methyl-3-oxo-undecanoyl-ACPNADP+ oxidoreductase (EC 1.1.1.100), encoded by 585544.3.peg.1701 or 585544.3.peg.2976 or 585544.3.peg.8.
- 10-methyl-3-hydroxy-undecanoyl-ACP → 10-methyl-trans-undec-2-enoyl-ACP + Water in the cytosol. 10-methyl-3-hydroxy-undecanoyl-ACP hydro-lyase (EC 4.2.1.59), encoded by 585544.3.peg.2673.
- 10-methyl-trans-undec-2-enoyl-ACP + proton + Nicotinamide adenine dinucleotide - reduced → 10-methyl-undecanoyl-ACP + Nicotinamide adenine dinucleotide in the cytosol. 10-methyl-trans-undec-2-enoyl-ACPNAD+ oxidoreductase (A-specific) (EC 1.3.1.9), encoded by 585544.3.peg.2661.
- 10-methyl-undecanoyl-ACP + proton + Malonyl-[acyl-carrier protein] → 12-methyl-3-oxo-tridecanoyl-ACP + acyl carrier protein + Carbon dioxide in the cytosol. 10-methyl-undecanoyl-ACPmalonyl-[acyl-carrier-protein] C-acyltransferase (decarboxylating) (EC 2.3.1.41), encoded by (585544.3.peg.1836 and 585544.3.peg.1837 and 585544.3.peg.914) or (585544.3.peg.579 and 585544.3.peg.914).
- 12-methyl-3-oxo-tridecanoyl-ACP + proton + Nicotinamide adenine dinucleotide phosphate - reduced ⇌ 12-methyl-3-hydroxy-tridecanoyl-ACP + Nicotinamide adenine dinucleotide phosphate in the cytosol. 12-methyl-3-oxo-tridecanoyl-ACPNADP+ oxidoreductase (EC 1.1.1.100), encoded by 585544.3.peg.1701 or 585544.3.peg.2976 or 585544.3.peg.8.
- 12-methyl-3-hydroxy-tridecanoyl-ACP → 12-methyl-trans-tridec-2-enoyl-ACP + Water in the cytosol. 12-methyl-3-hydroxy-tridecanoyl-ACP hydro-lyase (EC 4.2.1.59), encoded by 585544.3.peg.2673.
- 12-methyl-trans-tridec-2-enoyl-ACP + proton + Nicotinamide adenine dinucleotide - reduced → 12-methyl-tridecanoyl-ACP + Nicotinamide adenine dinucleotide in the cytosol. 12-methyl-trans-tridec-2-enoyl-ACPNAD+ oxidoreductase (A-specific) (EC 1.3.1.9), encoded by 585544.3.peg.2661.
- 12-methyl-tridecanoyl-ACP + proton + Malonyl-[acyl-carrier protein] → 14-methyl-3-oxo-pentadecanoyl-ACP + acyl carrier protein + Carbon dioxide in the cytosol. 12-methyl-tridecanoyl-ACPmalonyl-[acyl-carrier-protein] C-acyltransferase (decarboxylating) (EC 2.3.1.41), encoded by (585544.3.peg.1836 and 585544.3.peg.1837 and 585544.3.peg.914) or (585544.3.peg.579 and 585544.3.peg.914).
- 14-methyl-3-oxo-pentadecanoyl-ACP + proton + Nicotinamide adenine dinucleotide phosphate - reduced ⇌ 14-methyl-3-hydroxy-pentadecanoyl-ACP + Nicotinamide adenine dinucleotide phosphate in the cytosol. 14-methyl-3-oxo-pentadecanoyl-ACPNADP+ oxidoreductase (EC 1.1.1.100), encoded by 585544.3.peg.1701 or 585544.3.peg.2976 or 585544.3.peg.8.
- 14-methyl-3-hydroxy-pentadecanoyl-ACP → 14-methyl-trans-pentadec-2-enoyl-ACP + Water in the cytosol. 14-methyl-3-hydroxy-pentadecanoyl-ACP hydro-lyase (EC 4.2.1.59), encoded by 585544.3.peg.2673.
- 14-methyl-trans-pentadec-2-enoyl-ACP + proton + Nicotinamide adenine dinucleotide - reduced → 14-methyl-pentadecanoyl-ACP + Nicotinamide adenine dinucleotide in the cytosol. 14-methyl-trans-pentadec-2-enoyl-ACPNAD+ oxidoreductase (A-specific) (EC 1.3.1.9), encoded by 585544.3.peg.2661.
- 3-methylbutanoyl-ACP,isovaleryl-ACP + proton + Malonyl-[acyl-carrier protein] → 5-methyl-3-oxo-hexanoyl-ACP + acyl carrier protein + Carbon dioxide in the cytosol. 3-methylbutanoyl-ACPmalonyl-[acyl-carrier-protein] C-acyltransferase (decarboxylating) (EC 2.3.1.41), encoded by (585544.3.peg.1836 and 585544.3.peg.1837 and 585544.3.peg.914) or (585544.3.peg.579 and 585544.3.peg.914).
- 5-methyl-3-oxo-hexanoyl-ACP + proton + Nicotinamide adenine dinucleotide phosphate - reduced ⇌ 5-methyl-3-hydroxy-hexanoyl-ACP + Nicotinamide adenine dinucleotide phosphate in the cytosol. 5-methyl-3-oxo-hexanoyl-ACPNADP+ oxidoreductase (EC 1.1.1.100), encoded by 585544.3.peg.1701 or 585544.3.peg.2976 or 585544.3.peg.8.
- 5-methyl-3-hydroxy-hexanoyl-ACP → 5-methyl-trans-hex-2-enoyl-ACP + Water in the cytosol. 5-methyl-3-hydroxy-hexanoyl-ACP hydro-lyase (EC 4.2.1.59), encoded by 585544.3.peg.2673.
- 5-methyl-trans-hex-2-enoyl-ACP + proton + Nicotinamide adenine dinucleotide - reduced → 5-methyl-hexanoyl-ACP + Nicotinamide adenine dinucleotide in the cytosol. 5-methyl-trans-hex-2-enoyl-ACPNAD+ oxidoreductase (A-specific) (EC 1.3.1.9), encoded by 585544.3.peg.2661.
- 5-methyl-hexanoyl-ACP + proton + Malonyl-[acyl-carrier protein] → 7-methyl-3-oxo-octanoyl-ACP + acyl carrier protein + Carbon dioxide in the cytosol. 5-methyl-hexanoyl-ACPmalonyl-[acyl-carrier-protein] C-acyltransferase (decarboxylating) (EC 2.3.1.41), encoded by (585544.3.peg.1836 and 585544.3.peg.1837 and 585544.3.peg.914) or (585544.3.peg.579 and 585544.3.peg.914).
- 7-methyl-3-oxo-octanoyl-ACP + proton + Nicotinamide adenine dinucleotide phosphate - reduced ⇌ 7-methyl-3-hydroxy-octanoyl-ACP + Nicotinamide adenine dinucleotide phosphate in the cytosol. 7-methyl-3-oxo-octanoyl-ACPNADP+ oxidoreductase (EC 1.1.1.100), encoded by 585544.3.peg.1701 or 585544.3.peg.2976 or 585544.3.peg.8.
- 7-methyl-3-hydroxy-octanoyl-ACP → 7-methyl-trans-oct-2-enoyl-ACP + Water in the cytosol. 7-methyl-3-hydroxy-octanoyl-ACP hydro-lyase (EC 4.2.1.59), encoded by 585544.3.peg.2673.
- 7-methyl-trans-oct-2-enoyl-ACP + proton + Nicotinamide adenine dinucleotide - reduced → 7-methyl-octanoyl-ACP + Nicotinamide adenine dinucleotide in the cytosol. 7-methyl-trans-oct-2-enoyl-ACPNAD+ oxidoreductase (A-specific) (EC 1.3.1.9), encoded by 585544.3.peg.2661.
- 7-methyl-octanoyl-ACP + proton + Malonyl-[acyl-carrier protein] → 9-methyl-3-oxo-decanoyl-ACP + acyl carrier protein + Carbon dioxide in the cytosol. 7-methyl-octanoyl-ACPmalonyl-[acyl-carrier-protein] C-acyltransferase (decarboxylating) (EC 2.3.1.41), encoded by (585544.3.peg.1836 and 585544.3.peg.1837 and 585544.3.peg.914) or (585544.3.peg.579 and 585544.3.peg.914).
- 9-methyl-3-oxo-decanoyl-ACP + proton + Nicotinamide adenine dinucleotide phosphate - reduced ⇌ 9-methyl-3-hydroxy-decanoyl-ACP + Nicotinamide adenine dinucleotide phosphate in the cytosol. 9-methyl-3-oxo-decanoyl-ACPNADP+ oxidoreductase (EC 1.1.1.100), encoded by 585544.3.peg.1701 or 585544.3.peg.2976 or 585544.3.peg.8.
- 9-methyl-3-hydroxy-decanoyl-ACP → 9-methyl-trans-dec-2-enoyl-ACP + Water in the cytosol. 9-methyl-3-hydroxy-decanoyl-ACP hydro-lyase (EC 4.2.1.59), encoded by 585544.3.peg.2673.
- 9-methyl-trans-dec-2-enoyl-ACP + proton + Nicotinamide adenine dinucleotide - reduced → 9-methyl-decanoyl-ACP + Nicotinamide adenine dinucleotide in the cytosol. 9-methyl-trans-dec-2-enoyl-ACPNAD+ oxidoreductase (A-specific) (EC 1.3.1.9), encoded by 585544.3.peg.2661.
- 9-methyl-decanoyl-ACP + proton + Malonyl-[acyl-carrier protein] → 11-methyl-3-oxo-dodecanoyl-ACP + acyl carrier protein + Carbon dioxide in the cytosol. 9-methyl-decanoyl-ACPmalonyl-[acyl-carrier-protein] C-acyltransferase (decarboxylating) (EC 2.3.1.41), encoded by (585544.3.peg.1836 and 585544.3.peg.1837 and 585544.3.peg.914) or (585544.3.peg.579 and 585544.3.peg.914).
- 11-methyl-3-oxo-dodecanoyl-ACP + proton + Nicotinamide adenine dinucleotide phosphate - reduced ⇌ 11-methyl-3-hydroxy-dodecanoyl-ACP + Nicotinamide adenine dinucleotide phosphate in the cytosol. 11-methyl-3-oxo-dodecanoyl-ACPNADP+ oxidoreductase (EC 1.1.1.100), encoded by 585544.3.peg.1701 or 585544.3.peg.2976 or 585544.3.peg.8.
- 11-methyl-3-hydroxy-dodecanoyl-ACP → 11-methyl-trans-dodec-2-enoyl-ACP + Water in the cytosol. 11-methyl-3-hydroxy-dodecanoyl-ACP hydro-lyase (EC 4.2.1.59), encoded by 585544.3.peg.2673.
- 11-methyl-trans-dodec-2-enoyl-ACP + proton + Nicotinamide adenine dinucleotide - reduced → 11-methyl-dodecanoyl-ACP + Nicotinamide adenine dinucleotide in the cytosol. 11-methyl-trans-dodec-2-enoyl-ACPNAD+ oxidoreductase (A-specific) (EC 1.3.1.9), encoded by 585544.3.peg.2661.
- 11-methyl-dodecanoyl-ACP + proton + Malonyl-[acyl-carrier protein] → 13-methyl-3-oxo-tetra-decanoyl-ACP + acyl carrier protein + Carbon dioxide in the cytosol. 11-methyl-dodecanoyl-ACPmalonyl-[acyl-carrier-protein] C-acyltransferase (decarboxylating) (EC 2.3.1.41), encoded by (585544.3.peg.1836 and 585544.3.peg.1837 and 585544.3.peg.914) or (585544.3.peg.579 and 585544.3.peg.914).
- 13-methyl-3-oxo-tetra-decanoyl-ACP + proton + Nicotinamide adenine dinucleotide phosphate - reduced ⇌ 13-methyl-3-hydroxy-tetra-decanoyl-ACP + Nicotinamide adenine dinucleotide phosphate in the cytosol. 13-methyl-3-oxo-tetra-decanoyl-ACPNADP+ oxidoreductase (EC 1.1.1.100), encoded by 585544.3.peg.1701 or 585544.3.peg.2976 or 585544.3.peg.8.
- 13-methyl-3-hydroxy-tetra-decanoyl-ACP → 13-methyl-trans-tetra-dec-2-enoyl-ACP + Water in the cytosol. 13-methyl-3-hydroxy-tetra-decanoyl-ACP hydro-lyase (EC 4.2.1.59), encoded by 585544.3.peg.2673.
- 13-methyl-trans-tetra-dec-2-enoyl-ACP + proton + Nicotinamide adenine dinucleotide - reduced → 13-methyl-tetra-decanoyl-ACP + Nicotinamide adenine dinucleotide in the cytosol. 13-methyl-trans-tetra-dec-2-enoyl-ACPNAD+ oxidoreductase (A-specific) (EC 1.3.1.9), encoded by 585544.3.peg.2661.
- 13-methyl-tetra-decanoyl-ACP + proton + Malonyl-[acyl-carrier protein] → 15-methyl-3-oxo-hexa-decanoyl-ACP + acyl carrier protein + Carbon dioxide in the cytosol. 13-methyl-tetra-decanoyl-ACPmalonyl-[acyl-carrier-protein] C-acyltransferase (decarboxylating) (EC 2.3.1.41), encoded by (585544.3.peg.1836 and 585544.3.peg.1837 and 585544.3.peg.914) or (585544.3.peg.579 and 585544.3.peg.914).
- 15-methyl-3-oxo-hexa-decanoyl-ACP + proton + Nicotinamide adenine dinucleotide phosphate - reduced ⇌ 15-methyl-3-hydroxy-hexa-decanoyl-ACP + Nicotinamide adenine dinucleotide phosphate in the cytosol. 15-methyl-3-oxo-hexa-decanoyl-ACPNADP+ oxidoreductase (EC 1.1.1.100), encoded by 585544.3.peg.1701 or 585544.3.peg.2976 or 585544.3.peg.8.
- 15-methyl-3-hydroxy-hexa-decanoyl-ACP → 15-methyl-trans-hexa-dec-2-enoyl-ACP + Water in the cytosol. 15-methyl-3-hydroxy-hexa-decanoyl-ACP hydro-lyase (EC 4.2.1.59), encoded by 585544.3.peg.2673.
- 15-methyl-trans-hexa-dec-2-enoyl-ACP + proton + Nicotinamide adenine dinucleotide - reduced → 15-methyl-hexa-decanoyl-ACP + Nicotinamide adenine dinucleotide in the cytosol. 15-methyl-trans-hexa-dec-2-enoyl-ACPNAD+ oxidoreductase (A-specific) (EC 1.3.1.9), encoded by 585544.3.peg.2661.
- 2-methylbutanoyl-ACP,2-methylbutyryl-ACP + proton + Malonyl-[acyl-carrier protein] → 4-methyl-3-oxo-hexanoyl-ACP + acyl carrier protein + Carbon dioxide in the cytosol. 4-methyl-3-oxo-hexanoyl-ACPmalonyl-[acyl-carrier-protein] C-acyltransferase (decarboxylating) (EC 2.3.1.41), encoded by (585544.3.peg.1836 and 585544.3.peg.1837 and 585544.3.peg.914) or (585544.3.peg.579 and 585544.3.peg.914).
- 4-methyl-3-oxo-hexanoyl-ACP + proton + Nicotinamide adenine dinucleotide phosphate - reduced ⇌ 4-methyl-3-hydroxy-hexanoyl-ACP + Nicotinamide adenine dinucleotide phosphate in the cytosol. 4-methyl-3-oxo-hexanoyl-ACPNADP+ oxidoreductase (EC 1.1.1.100), encoded by 585544.3.peg.1701 or 585544.3.peg.2976 or 585544.3.peg.8.
- 4-methyl-3-hydroxy-hexanoyl-ACP → 4-methyl-trans-hex-2-enoyl-ACP + Water in the cytosol. 4-methyl-3-hydroxy-hexanoyl-ACP hydro-lyase (EC 4.2.1.59), encoded by 585544.3.peg.2673.
- 4-methyl-trans-hex-2-enoyl-ACP + proton + Nicotinamide adenine dinucleotide - reduced → 4-methyl-hexanoyl-ACP + Nicotinamide adenine dinucleotide in the cytosol. 4-methyl-trans-hex-2-enoyl-ACPNAD+ oxidoreductase (A-specific) (EC 1.3.1.9), encoded by 585544.3.peg.2661.
- 4-methyl-hexanoyl-ACP + proton + Malonyl-[acyl-carrier protein] → 6-methyl-3-oxo-octanoyl-ACP + acyl carrier protein + Carbon dioxide in the cytosol. 4-methyl-hexanoyl-ACPmalonyl-[acyl-carrier-protein] C-acyltransferase (decarboxylating) (EC 2.3.1.41), encoded by (585544.3.peg.1836 and 585544.3.peg.1837 and 585544.3.peg.914) or (585544.3.peg.579 and 585544.3.peg.914).
- 6-methyl-3-oxo-octanoyl-ACP + proton + Nicotinamide adenine dinucleotide phosphate - reduced ⇌ 6-methyl-3-hydroxy-octanoyl-ACP + Nicotinamide adenine dinucleotide phosphate in the cytosol. 6-methyl-3-oxo-octanoyl-ACPNADP+ oxidoreductase (EC 1.1.1.100), encoded by 585544.3.peg.1701 or 585544.3.peg.2976 or 585544.3.peg.8.
- 6-methyl-3-hydroxy-octanoyl-ACP → 6-methyl-trans-oct-2-enoyl-ACP + Water in the cytosol. 6-methyl-3-hydroxy-octanoyl-ACP hydro-lyase (EC 4.2.1.59), encoded by 585544.3.peg.2673.
- 6-methyl-trans-oct-2-enoyl-ACP + proton + Nicotinamide adenine dinucleotide - reduced → 6-methyl-octanoyl-ACP + Nicotinamide adenine dinucleotide in the cytosol. 6-methyl-trans-oct-2-enoyl-ACPNAD+ oxidoreductase (A-specific) (EC 1.3.1.9), encoded by 585544.3.peg.2661.
- 6-methyl-octanoyl-ACP + proton + Malonyl-[acyl-carrier protein] → 8-methyl-3-oxo-decanoyl-ACP + acyl carrier protein + Carbon dioxide in the cytosol. 6-methyl-octanoyl-ACPmalonyl-[acyl-carrier-protein] C-acyltransferase (decarboxylating) (EC 2.3.1.41), encoded by (585544.3.peg.1836 and 585544.3.peg.1837 and 585544.3.peg.914) or (585544.3.peg.579 and 585544.3.peg.914).
- 8-methyl-3-oxo-decanoyl-ACP + proton + Nicotinamide adenine dinucleotide phosphate - reduced ⇌ 8-methyl-3-hydroxy-decanoyl-ACP + Nicotinamide adenine dinucleotide phosphate in the cytosol. 8-methyl-3-oxo-decanoyl-ACPNADP+ oxidoreductase (EC 1.1.1.100), encoded by 585544.3.peg.1701 or 585544.3.peg.2976 or 585544.3.peg.8.
- 8-methyl-3-hydroxy-decanoyl-ACP → 8-methyl-trans-dec-2-enoyl-ACP + Water in the cytosol. 8-methyl-3-hydroxy-decanoyl-ACP hydro-lyase (EC 4.2.1.59), encoded by 585544.3.peg.2673.
- 8-methyl-trans-dec-2-enoyl-ACP + proton + Nicotinamide adenine dinucleotide - reduced → 8-methyl-decanoyl-ACP + Nicotinamide adenine dinucleotide in the cytosol. 8-methyl-trans-dec-2-enoyl-ACPNAD+ oxidoreductase (A-specific) (EC 1.3.1.9), encoded by 585544.3.peg.2661.
- 8-methyl-decanoyl-ACP + proton + Malonyl-[acyl-carrier protein] → 10-methyl-3-oxo-dodecanoyl-ACP + acyl carrier protein + Carbon dioxide in the cytosol. 8-methyl-decanoyl-ACPmalonyl-[acyl-carrier-protein] C-acyltransferase (decarboxylating) (EC 2.3.1.41), encoded by (585544.3.peg.1836 and 585544.3.peg.1837 and 585544.3.peg.914) or (585544.3.peg.579 and 585544.3.peg.914).
- 10-methyl-3-oxo-dodecanoyl-ACP + proton + Nicotinamide adenine dinucleotide phosphate - reduced ⇌ 10-methyl-3-hydroxy-dodecanoyl-ACP + Nicotinamide adenine dinucleotide phosphate in the cytosol. 10-methyl-3-oxo-dodecanoyl-ACPNADP+ oxidoreductase (EC 1.1.1.100), encoded by 585544.3.peg.1701 or 585544.3.peg.2976 or 585544.3.peg.8.
- 10-methyl-3-hydroxy-dodecanoyl-ACP → 10-methyl-trans-dodec-2-enoyl-ACP + Water in the cytosol. 10-methyl-3-hydroxy-dodecanoyl-ACP hydro-lyase (EC 4.2.1.59), encoded by 585544.3.peg.2673.
- 10-methyl-trans-dodec-2-enoyl-ACP + proton + Nicotinamide adenine dinucleotide - reduced → 10-methyl-dodecanoyl-ACP + Nicotinamide adenine dinucleotide in the cytosol. 10-methyl-trans-dodec-2-enoyl-ACPNAD+ oxidoreductase (A-specific) (EC 1.3.1.9), encoded by 585544.3.peg.2661.
- 10-methyl-dodecanoyl-ACP + proton + Malonyl-[acyl-carrier protein] → 12-methyl-3-oxo-tetra-decanoyl-ACP + acyl carrier protein + Carbon dioxide in the cytosol. 10-methyl-dodecanoyl-ACPmalonyl-[acyl-carrier-protein] C-acyltransferase (decarboxylating) (EC 2.3.1.41), encoded by (585544.3.peg.1836 and 585544.3.peg.1837 and 585544.3.peg.914) or (585544.3.peg.579 and 585544.3.peg.914).
- 12-methyl-3-oxo-tetra-decanoyl-ACP + proton + Nicotinamide adenine dinucleotide phosphate - reduced ⇌ 12-methyl-3-hydroxy-tetra-decanoyl-ACP + Nicotinamide adenine dinucleotide phosphate in the cytosol. 12-methyl-3-oxo-tetra-decanoyl-ACPNADP+ oxidoreductase (EC 1.1.1.100), encoded by 585544.3.peg.1701 or 585544.3.peg.2976 or 585544.3.peg.8.
- 12-methyl-3-hydroxy-tetra-decanoyl-ACP → 12-methyl-trans-tetra-dec-2-enoyl-ACP + Water in the cytosol. 12-methyl-3-hydroxy-tetra-decanoyl-ACP hydro-lyase (EC 4.2.1.59), encoded by 585544.3.peg.2673.
- 12-methyl-trans-tetra-dec-2-enoyl-ACP + proton + Nicotinamide adenine dinucleotide - reduced → 12-methyl-tetra-decanoyl-ACP + Nicotinamide adenine dinucleotide in the cytosol. 12-methyl-trans-tetra-dec-2-enoyl-ACPNAD+ oxidoreductase (A-specific) (EC 1.3.1.9), encoded by 585544.3.peg.2661.
- 12-methyl-tetra-decanoyl-ACP + proton + Malonyl-[acyl-carrier protein] → 14-methyl-3-oxo-hexa-decanoyl-ACP + acyl carrier protein + Carbon dioxide in the cytosol. 12-methyl-tetra-decanoyl-ACPmalonyl-[acyl-carrier-protein] C-acyltransferase (decarboxylating) (EC 2.3.1.41), encoded by (585544.3.peg.1836 and 585544.3.peg.1837 and 585544.3.peg.914) or (585544.3.peg.579 and 585544.3.peg.914).
- 14-methyl-3-oxo-hexa-decanoyl-ACP + proton + Nicotinamide adenine dinucleotide phosphate - reduced ⇌ 14-methyl-3-hydroxy-hexa-decanoyl-ACP + Nicotinamide adenine dinucleotide phosphate in the cytosol. 14-methyl-3-oxo-hexa-decanoyl-ACPNADP+ oxidoreductase (EC 1.1.1.100), encoded by 585544.3.peg.1701 or 585544.3.peg.2976 or 585544.3.peg.8.
- 14-methyl-3-hydroxy-hexa-decanoyl-ACP → 14-methyl-trans-hexa-dec-2-enoyl-ACP + Water in the cytosol. 14-methyl-3-hydroxy-hexa-decanoyl-ACP hydro-lyase (EC 4.2.1.59), encoded by 585544.3.peg.2673.
- 14-methyl-trans-hexa-dec-2-enoyl-ACP + proton + Nicotinamide adenine dinucleotide - reduced → 14-methyl-hexa-decanoyl-ACP + Nicotinamide adenine dinucleotide in the cytosol. 14-methyl-trans-hexa-dec-2-enoyl-ACPNAD+ oxidoreductase (A-specific) (EC 1.3.1.9), encoded by 585544.3.peg.2661.
- ATP + Coenzyme A + tetradecanoate (n-C14:0) ⇌ AMP + Diphosphate + Tetradecanoyl-CoA (n-C14:0CoA) in the cytosol. fatty-acid--CoA ligase (tetradecanoate), encoded by (585544.3.peg.113 and 585544.3.peg.575) or 585544.3.peg.1350 or 585544.3.peg.1573 or 585544.3.peg.2051.
- ATP + Coenzyme A + Hexadecanoate (n-C16:0) → AMP + Palmitoyl-CoA (n-C16:0CoA) + Diphosphate in the cytosol. C160 Fatty Acid Activation (EC 6.2.1.3), encoded by (585544.3.peg.113 and 585544.3.peg.575) or 585544.3.peg.1350 or 585544.3.peg.1573 or 585544.3.peg.2051.
- ATP + Coenzyme A + Hexadecenoate (n-C16:1) ⇌ AMP + Hexadecenoyl-CoA (n-C16:1CoA) + Diphosphate in the cytosol. Fatty-Acid- Coenzyme A Ligase (Hexadecenoate), encoded by (585544.3.peg.113 and 585544.3.peg.575) or 585544.3.peg.1350 or 585544.3.peg.1573 or 585544.3.peg.2051.
- ATP + Coenzyme A + octadecanoate (n-C18:0) → AMP + Diphosphate + Stearoyl-CoA (n-C18:0CoA) in the cytosol. C180 Fatty Acid Activation (EC 6.2.1.3), encoded by (585544.3.peg.113 and 585544.3.peg.575) or 585544.3.peg.1350 or 585544.3.peg.1573 or 585544.3.peg.2051.
- ATP + Coenzyme A + octadecenoate (n-C18:1) → AMP + Octadecenoyl-CoA (n-C18:1CoA) + Diphosphate in the cytosol. C181 Fatty Acid Activation (EC 6.2.1.3), encoded by (585544.3.peg.113 and 585544.3.peg.575) or 585544.3.peg.1350 or 585544.3.peg.1573 or 585544.3.peg.2051.
- ATP + Coenzyme A + Fatty acid (Anteiso-C15:0) ⇌ fa4coa,Anteiso-C15:0 CoA Anteisopentadecanoyl-CoA + AMP + Diphosphate in the cytosol. fatty-acid--CoA ligase (ANTEISO15) (EC 6.2.1.3), encoded by (585544.3.peg.113 and 585544.3.peg.575) or 585544.3.peg.1350 or 585544.3.peg.1573 or 585544.3.peg.2051.
- ATP + Coenzyme A + Fatty acid (Anteiso-C17:0) ⇌ fa12coa,Anteiso-C17:0 CoA Anteisoheptadecanoyl-CoA + AMP + Diphosphate in the cytosol. fatty-acid--CoA ligase (ANTEISO17) (EC 6.2.1.3), encoded by (585544.3.peg.113 and 585544.3.peg.575) or 585544.3.peg.1350 or 585544.3.peg.1573 or 585544.3.peg.2051.
- ATP + Coenzyme A + Fatty acid (Iso-C14:0) ⇌ AMP + fa1coa,Iso-C14:0 CoA Isotetradecanoyl-CoA + Diphosphate in the cytosol. fatty-acid--CoA ligase (ISO14) (EC 6.2.1.3), encoded by (585544.3.peg.113 and 585544.3.peg.575) or 585544.3.peg.1350 or 585544.3.peg.1573 or 585544.3.peg.2051.
- ATP + Coenzyme A + Fatty acid (Iso-C15:0) ⇌ AMP + fa3coa,Iso-C15:0 CoA Isopentadecanoyl-CoA + Diphosphate in the cytosol. fatty-acid--CoA ligase (ISO15) (EC 6.2.1.3), encoded by (585544.3.peg.113 and 585544.3.peg.575) or 585544.3.peg.1350 or 585544.3.peg.1573 or 585544.3.peg.2051.
- ATP + Coenzyme A + Fatty acid (iso-C16:0) ⇌ AMP + fa6coa,Iso-C16:0 CoA Isohexadecanoyl-CoA + Diphosphate in the cytosol. fatty-acid--CoA ligase (ISO16) (EC 6.2.1.3), encoded by (585544.3.peg.113 and 585544.3.peg.575) or 585544.3.peg.1350 or 585544.3.peg.1573 or 585544.3.peg.2051.
- ATP + Coenzyme A + Fatty acid (Iso-C17:0) ⇌ AMP + fa11coa, Iso-C17:0 CoA Isoheptadecanoyl-CoA + Diphosphate in the cytosol. fatty-acid--CoA ligase (ISO17) (EC 6.2.1.3), encoded by (585544.3.peg.113 and 585544.3.peg.575) or 585544.3.peg.1350 or 585544.3.peg.1573 or 585544.3.peg.2051.
- Acetyl-ACP + proton + Malonyl-[acyl-carrier protein] → acyl carrier protein + Acetoacetyl-ACP + Carbon dioxide in the cytosol. beta-ketoacyl-ACP synthase (EC 2.3.1.41), encoded by (585544.3.peg.1836 and 585544.3.peg.1837 and 585544.3.peg.914) or (585544.3.peg.579 and 585544.3.peg.914).
- Acetoacetyl-ACP + proton + Nicotinamide adenine dinucleotide phosphate - reduced ⇌ (3R)-3-Hydroxyacyl-[acyl-carrier protein] + Nicotinamide adenine dinucleotide phosphate in the cytosol. 3-oxoacyl-[acyl-carrier-protein] reductase (n-C4:0) (EC 1.1.1.100), encoded by 585544.3.peg.1701 or 585544.3.peg.2976 or 585544.3.peg.8.
- (3R)-3-Hydroxyacyl-[acyl-carrier protein] → But-2-enoyl-[acyl-carrier protein] + Water in the cytosol. 3-hydroxyacyl-[acyl-carrier-protein] dehydratase (n-C4:0) (EC 4.2.1.59), encoded by 585544.3.peg.2673.
- But-2-enoyl-[acyl-carrier protein] + proton + Nicotinamide adenine dinucleotide - reduced → Butyryl-ACP (n-C4:0ACP) + Nicotinamide adenine dinucleotide in the cytosol. enoyl-[acyl-carrier-protein] reductase (NADH) (n-C4:0) (EC 1.3.1.9), encoded by 585544.3.peg.2661.
- Butyryl-ACP (n-C4:0ACP) + proton + Malonyl-[acyl-carrier protein] → 3-Oxohexanoyl-[acyl-carrier protein] + acyl carrier protein + Carbon dioxide in the cytosol. 3-oxoacyl-[acyl-carrier-protein] synthase (n-C6:0) (EC 2.3.1.41), encoded by (585544.3.peg.1836 and 585544.3.peg.1837 and 585544.3.peg.914) or (585544.3.peg.579 and 585544.3.peg.914).
- 3-Oxohexanoyl-[acyl-carrier protein] + proton + Nicotinamide adenine dinucleotide phosphate - reduced ⇌ (R)-3-Hydroxyhexanoyl-[acyl-carrier protein] + Nicotinamide adenine dinucleotide phosphate in the cytosol. 3-oxoacyl-[acyl-carrier-protein] reductase (n-C6:0) (EC 1.1.1.100), encoded by 585544.3.peg.1701 or 585544.3.peg.2976 or 585544.3.peg.8.
- (R)-3-Hydroxyhexanoyl-[acyl-carrier protein] → Water + trans-Hex-2-enoyl-[acyl-carrier protein] in the cytosol. 3-hydroxyacyl-[acyl-carrier-protein] dehydratase (n-C6:0) (EC 4.2.1.59), encoded by 585544.3.peg.2673.
- proton + Nicotinamide adenine dinucleotide - reduced + trans-Hex-2-enoyl-[acyl-carrier protein] → Hexanoyl-ACP (n-C6:0ACP) + Nicotinamide adenine dinucleotide in the cytosol. enoyl-[acyl-carrier-protein] reductase (NADH) (n-C6:0) (EC 1.3.1.9), encoded by 585544.3.peg.2661.
- proton + Hexanoyl-ACP (n-C6:0ACP) + Malonyl-[acyl-carrier protein] → 3-Oxooctanoyl-[acyl-carrier protein] + acyl carrier protein + Carbon dioxide in the cytosol. 3-oxoacyl-[acyl-carrier-protein] synthase (n-C8:0) (EC 2.3.1.41), encoded by (585544.3.peg.1836 and 585544.3.peg.1837 and 585544.3.peg.914) or (585544.3.peg.579 and 585544.3.peg.914).
- 3-Oxooctanoyl-[acyl-carrier protein] + proton + Nicotinamide adenine dinucleotide phosphate - reduced ⇌ (R)-3-Hydroxyoctanoyl-[acyl-carrier protein] + Nicotinamide adenine dinucleotide phosphate in the cytosol. 3-oxoacyl-[acyl-carrier-protein] reductase (n-C8:0) (EC 1.1.1.100), encoded by 585544.3.peg.1701 or 585544.3.peg.2976 or 585544.3.peg.8.
- (R)-3-Hydroxyoctanoyl-[acyl-carrier protein] → Water + trans-Oct-2-enoyl-[acyl-carrier protein] in the cytosol. 3-hydroxyacyl-[acyl-carrier-protein] dehydratase (n-C8:0) (EC 4.2.1.59), encoded by 585544.3.peg.2673.
- proton + Nicotinamide adenine dinucleotide - reduced + trans-Oct-2-enoyl-[acyl-carrier protein] → Nicotinamide adenine dinucleotide + Octanoyl-ACP (n-C8:0ACP) in the cytosol. enoyl-[acyl-carrier-protein] reductase (NADH) (n-C8:0) (EC 1.3.1.9), encoded by 585544.3.peg.2661.
- proton + Malonyl-[acyl-carrier protein] + Octanoyl-ACP (n-C8:0ACP) → 3-Oxodecanoyl-[acyl-carrier protein] + acyl carrier protein + Carbon dioxide in the cytosol. 3-oxoacyl-[acyl-carrier-protein] synthase (n-C10:0) (EC 2.3.1.41), encoded by (585544.3.peg.1836 and 585544.3.peg.1837 and 585544.3.peg.914) or (585544.3.peg.579 and 585544.3.peg.914).
- 3-Oxodecanoyl-[acyl-carrier protein] + proton + Nicotinamide adenine dinucleotide phosphate - reduced ⇌ (R)-3-Hydroxydecanoyl-[acyl-carrier protein] + Nicotinamide adenine dinucleotide phosphate in the cytosol. 3-oxoacyl-[acyl-carrier-protein] reductase (n-C10:0) (EC 1.1.1.100), encoded by 585544.3.peg.1701 or 585544.3.peg.2976 or 585544.3.peg.8.
- (R)-3-Hydroxydecanoyl-[acyl-carrier protein] → Water + trans-Dec-2-enoyl-[acyl-carrier protein] in the cytosol. 3-hydroxyacyl-[acyl-carrier-protein] dehydratase (n-C10:0) (EC 4.2.1.59), encoded by 585544.3.peg.2673.
- proton + Nicotinamide adenine dinucleotide - reduced + trans-Dec-2-enoyl-[acyl-carrier protein] → Decanoyl-ACP (n-C10:0ACP) + Nicotinamide adenine dinucleotide in the cytosol. enoyl-[acyl-carrier-protein] reductase (NADH) (n-C10:0) (EC 1.3.1.9), encoded by 585544.3.peg.2661.
- Decanoyl-ACP (n-C10:0ACP) + proton + Malonyl-[acyl-carrier protein] → 3-Oxododecanoyl-[acyl-carrier protein] + acyl carrier protein + Carbon dioxide in the cytosol. 3-oxoacyl-[acyl-carrier-protein] synthase (n-C12:0) (EC 2.3.1.41), encoded by (585544.3.peg.1836 and 585544.3.peg.1837 and 585544.3.peg.914) or (585544.3.peg.579 and 585544.3.peg.914).
- 3-Oxododecanoyl-[acyl-carrier protein] + proton + Nicotinamide adenine dinucleotide phosphate - reduced ⇌ (R)-3-Hydroxydodecanoyl-[acyl-carrier protein] + Nicotinamide adenine dinucleotide phosphate in the cytosol. 3-oxoacyl-[acyl-carrier-protein] reductase (n-C12:0) (EC 1.1.1.100), encoded by 585544.3.peg.1701 or 585544.3.peg.2976 or 585544.3.peg.8.
- (R)-3-Hydroxydodecanoyl-[acyl-carrier protein] → Water + trans-Dodec-2-enoyl-[acyl-carrier protein] in the cytosol. 3-hydroxyacyl-[acyl-carrier-protein] dehydratase (n-C12:0) (EC 4.2.1.59), encoded by 585544.3.peg.2673.
- proton + Nicotinamide adenine dinucleotide - reduced + trans-Dodec-2-enoyl-[acyl-carrier protein] → Dodecanoyl-ACP (n-C12:0ACP) + Nicotinamide adenine dinucleotide in the cytosol. enoyl-[acyl-carrier-protein] reductase (NADH) (n-C12:0) (EC 1.3.1.9), encoded by 585544.3.peg.2661.
- Dodecanoyl-ACP (n-C12:0ACP) + proton + Malonyl-[acyl-carrier protein] → 3-Oxotetradecanoyl-[acyl-carrier protein] + acyl carrier protein + Carbon dioxide in the cytosol. 3-oxoacyl-[acyl-carrier-protein] synthase (n-C14:0) (EC 2.3.1.41), encoded by (585544.3.peg.1836 and 585544.3.peg.1837 and 585544.3.peg.914) or (585544.3.peg.579 and 585544.3.peg.914).
- 3-Oxotetradecanoyl-[acyl-carrier protein] + proton + Nicotinamide adenine dinucleotide phosphate - reduced ⇌ (R)-3-Hydroxytetradecanoyl-[acyl-carrier protein] + Nicotinamide adenine dinucleotide phosphate in the cytosol. 3-oxoacyl-[acyl-carrier-protein] reductase (n-C14:0) (EC 1.1.1.100), encoded by 585544.3.peg.1701 or 585544.3.peg.2976 or 585544.3.peg.8.
- (R)-3-Hydroxytetradecanoyl-[acyl-carrier protein] → Water + trans-Tetradec-2-enoyl-[acyl-carrier protein] in the cytosol. 3-hydroxyacyl-[acyl-carrier-protein] dehydratase (n-C14:0) (EC 4.2.1.59), encoded by 585544.3.peg.2673.
- proton + Nicotinamide adenine dinucleotide - reduced + trans-Tetradec-2-enoyl-[acyl-carrier protein] → Myristoyl-ACP (n-C14:0ACP) + Nicotinamide adenine dinucleotide in the cytosol. enoyl-[acyl-carrier-protein] reductase (NADH) (n-C14:0) (EC 1.3.1.9), encoded by 585544.3.peg.2661.
- proton + Malonyl-[acyl-carrier protein] + Myristoyl-ACP (n-C14:0ACP) → 3-Oxohexadecanoyl-[acyl-carrier protein] + acyl carrier protein + Carbon dioxide in the cytosol. 3-oxoacyl-[acyl-carrier-protein] synthase (n-C16:0) (EC 2.3.1.41), encoded by (585544.3.peg.1836 and 585544.3.peg.1837 and 585544.3.peg.914) or (585544.3.peg.579 and 585544.3.peg.914).
- 3-Oxohexadecanoyl-[acyl-carrier protein] + proton + Nicotinamide adenine dinucleotide phosphate - reduced ⇌ R-3-hydroxypalmitoyl-[acyl-carrier protein] + Nicotinamide adenine dinucleotide phosphate in the cytosol. 3-oxoacyl-[acyl-carrier-protein] reductase (n-C16:0) (EC 1.1.1.100), encoded by 585544.3.peg.1701 or 585544.3.peg.2976 or 585544.3.peg.8.
- R-3-hydroxypalmitoyl-[acyl-carrier protein] → Water + trans-Hexadec-2-enoyl-[acyl-carrier protein] in the cytosol. 3-hydroxyacyl-[acyl-carrier-protein] dehydratase (n-C16:0) (EC 4.2.1.59), encoded by 585544.3.peg.2673.
- proton + Nicotinamide adenine dinucleotide - reduced + trans-Hexadec-2-enoyl-[acyl-carrier protein] → Nicotinamide adenine dinucleotide + Palmitoyl-ACP (n-C16:0ACP) in the cytosol. enoyl-[acyl-carrier-protein] reductase (NADH) (n-C16:0) (EC 1.3.1.9), encoded by 585544.3.peg.2661.
- proton + Malonyl-[acyl-carrier protein] + Palmitoyl-ACP (n-C16:0ACP) → 3-Oxooctadecanoyl-[acyl-carrier protein] + acyl carrier protein + Carbon dioxide in the cytosol. 3-oxoacyl-[acyl-carrier-protein] synthase (n-C18:0) (EC 2.3.1.41), encoded by (585544.3.peg.1836 and 585544.3.peg.1837 and 585544.3.peg.914) or (585544.3.peg.579 and 585544.3.peg.914).
- 3-Oxooctadecanoyl-[acyl-carrier protein] + proton + Nicotinamide adenine dinucleotide phosphate - reduced ⇌ (R)-3-Hydroxyoctadecanoyl-[acyl-carrier protein] + Nicotinamide adenine dinucleotide phosphate in the cytosol. 3-oxoacyl-[acyl-carrier-protein] reductase (n-C18:0) (EC 1.1.1.100), encoded by 585544.3.peg.1701 or 585544.3.peg.2976 or 585544.3.peg.8.
- (R)-3-Hydroxyoctadecanoyl-[acyl-carrier protein] → Water + trans-octadec-2-enoyl-[acyl-carrier protein] in the cytosol. 3-hydroxyacyl-[acyl-carrier-protein] dehydratase (n-C18:0) (EC 4.2.1.59), encoded by 585544.3.peg.2673.
- proton + Nicotinamide adenine dinucleotide - reduced + trans-octadec-2-enoyl-[acyl-carrier protein] → Nicotinamide adenine dinucleotide + Octadecanoyl-ACP (n-C18:0ACP) in the cytosol. enoyl-[acyl-carrier-protein] reductase (NADH) (n-C18:0) (EC 1.3.1.9), encoded by 585544.3.peg.2661.

Genes: 585544.3.peg.2673, 585544.3.peg.1701, 585544.3.peg.2976, 585544.3.peg.8, 585544.3.peg.1836, 585544.3.peg.1837, 585544.3.peg.914, 585544.3.peg.579, 585544.3.peg.2661, 585544.3.peg.113, 585544.3.peg.575, 585544.3.peg.1350, 585544.3.peg.1573, 585544.3.peg.2051